One subsystem of AGORA2 Shigella sonnei Ss046, a genome-scale metabolic model of Shigella sonnei Ss046, version 2.01: 19 reactions and 29 genes.

reaction | equation | compartment | EC | gene rule | PMID
aspartate kinase, irreversible | L-aspartate + ATP → 4-Phospho-L-aspartate + ADP | cytosol | - | 300269.12.1.peg or 300269.12.4885.peg or 300269.12.4975.peg | -
aspartate-semialdehyde dehydrogenase | L-Aspartate 4-semialdehyde + NADP+ + phosphate ⇌ 4-Phospho-L-aspartate + H+ + NADPH | cytosol | 1.2.1.11 | 300269.12.2859_2.peg or 300269.12.4364_2.peg | -
Choline sulfate sulfohydrolase | Choline sulfate + H2O → Choline + H+ + sulfate | cytosol | 3.1.6.6 | g.720.peg.3529 | -
choline dehydrogenase | Choline + NAD+ → betaine aldehyde + H+ + NADH | cytosol | 1.1.1.-, 1.1.1.1 | g.720.peg.4490 or g.720.peg.1503 or g.720.peg.2666 or g.720.peg.1219 or g.720.peg.4449 | -
homoserine dehydrogenase (NADH) | L-homoserine + NAD+ ⇌ L-Aspartate 4-semialdehyde + H+ + NADH | cytosol | 1.1.1.3 | 300269.12.1_1.peg or 300269.12.4885_1.peg | -
homoserine dehydrogenase (NADPH) | L-homoserine + NADP+ ⇌ L-Aspartate 4-semialdehyde + H+ + NADPH | cytosol | 1.1.1.3 | 300269.12.1.peg or 300269.12.4885.peg | -
homoserine kinase | ATP + L-homoserine → ADP + H+ + O-phosphonato-L-homoserine(2-) | cytosol | 2.7.1.39 | 300269.12.2_6.peg | -
Threonine Synthase | H2O + O-phosphonato-L-homoserine(2-) → phosphate + L-threonine | cytosol | 4.2.3.1 | 300269.12.3.peg | -
Threonine aldolase | L-threonine → Acetaldehyde + Glycine | cytosol | - | 300269.12.996.peg | -
glycine-cleavage complex | Glycine + H+ + Lipoylprotein → S-Aminomethyldihydrolipoylprotein + CO2 | cytosol | 1.4.4.2 | g.720.peg.2993 | -
glycine cleavage complex | S-Aminomethyldihydrolipoylprotein + 5,6,7,8-Tetrahydrofolate → Dihydrolipolprotein + 5,10-Methylenetetrahydrofolate + Ammonium | cytosol | 2.1.2.10 | (g.720.peg.2665 and g.720.peg.2670) or g.720.peg.2108 | -
glycine-cleavage complex | Dihydrolipolprotein + NAD+ → H+ + Lipoylprotein + NADH | cytosol | 1.8.1.4 | g.720.peg.677 or (g.720.peg.2670 and g.720.peg.2993) or (unknown gene and g.720.peg.2670 and unknown gene) | -
Glycine Hydroxymethyltransferase, Reversible | L-serine + 5,6,7,8-Tetrahydrofolate ⇌ Glycine + H2O + 5,10-Methylenetetrahydrofolate | cytosol | 2.1.2.1 | 300269.12.3158.peg | -
glycine C-acetyltransferase | Acetyl-CoA + Glycine ⇌ L-2-amino-3-oxobutanoic acid + CoA | cytosol | 2.3.1.29 | 300269.12.4493_4.peg | -
L-threonine dehydrogenase | NAD+ + L-threonine → L-2-amino-3-oxobutanoic acid + H+ + NADH | cytosol | 1.1.1.103 | 300269.12.4494.peg | -
L-Threonine Deaminase | L-threonine → 2-Oxobutanoate + Ammonium | cytosol | 4.3.1.19 | 300269.12.3892_2.peg or 300269.12.4687_3.peg | -
Phosphoserine Transaminase | 3-phosphonatooxypyruvate(3-) + L-glutamate → 2-Oxoglutarate + O-Phospho-L-serine | cytosol | 2.6.1.52 | 300269.12.1064_2.peg | -
Phosphoserine Phosphatase (L-Serine) | H2O + O-Phospho-L-serine → phosphate + L-serine | cytosol | 3.1.3.3 | 300269.12.5384_4.peg | -
d_Serine deaminase | D-serine → Ammonium + Pyruvate | cytosol | 4.3.1.18 | g.720.peg.2143 | -

Genes: 300269.12.2859_2.peg, 300269.12.4364_2.peg, 300269.12.1.peg, 300269.12.4885.peg, 300269.12.4975.peg, g.720.peg.4490, g.720.peg.1503, g.720.peg.2666, g.720.peg.1219, g.720.peg.4449, g.720.peg.3529, g.720.peg.2993, g.720.peg.2665, g.720.peg.2670, g.720.peg.2108, g.720.peg.677, 300269.12.3158.peg, 300269.12.4493_4.peg, 300269.12.1_1.peg, 300269.12.4885_1.peg, 300269.12.2_6.peg, 300269.12.1064_2.peg, 300269.12.5384_4.peg, g.720.peg.2143, 300269.12.996.peg, 300269.12.4494.peg, 300269.12.3892_2.peg, 300269.12.4687_3.peg, 300269.12.3.peg

Subsystem: Glycine, serine, alanine, and threonine metabolism